L_lactis_310 (DriesClose/Validation-PaRMMoSaHN): stearate biosynthesis IV
Organism: an organism or community that the file does not name
70 reactions and 8 genes.

- ATP + CoA + Butyrate -> PPi + H+ + AMP + Butyryl-CoA in the cytosol. Butanoate:CoA ligase (AMP-forming) (EC 6.2.1.2, 6.2.1.3), encoded by MAHDIM_04390. KEGG R01176; MetaNetX MNXR106852.
- ATP + CoA + Palmitate -> PPi + H+ + AMP + Palmitoyl-CoA in the cytosol. Palmitate:CoA ligase (AMP-forming) (EC 6.2.1.2, 6.2.1.3), encoded by MAHDIM_04390. KEGG R01280; MetaNetX MNXR99153.
- ATP + CoA + fa1 -> PPi + AMP + fa1coa in the cytosol. FACOAL140(ISO) (EC 6.2.1.2, 6.2.1.3), encoded by MAHDIM_04390.
- ATP + CoA + fa4 -> PPi + AMP + fa4coa in the cytosol. FACOAL150(anteiso) (EC 6.2.1.2, 6.2.1.3), encoded by MAHDIM_04390.
- ATP + CoA + fa3 -> PPi + AMP + fa3coa in the cytosol. FACOAL150(ISO) (EC 6.2.1.2, 6.2.1.3), encoded by MAHDIM_04390.
- ATP + CoA + fa6 -> PPi + AMP + fa6coa in the cytosol. FACOAL160(ISO) (EC 6.2.1.2, 6.2.1.3), encoded by MAHDIM_04390.
- ATP + CoA + fa12 -> PPi + AMP + fa12coa in the cytosol. FACOAL170(anteiso) (EC 6.2.1.2, 6.2.1.3), encoded by MAHDIM_04390.
- ATP + CoA + fa11 -> PPi + AMP + fa11coa in the cytosol. FACOAL170(ISO) (EC 6.2.1.2, 6.2.1.3), encoded by MAHDIM_04390.
- (R)-3-Hydroxybutanoyl-[acyl-carrier protein] -> H2O + But-2-enoyl-[acyl-carrier protein] in the cytosol. (3R)-3-Hydroxybutanoyl-[acyl-carrier-protein] hydro-lyase (EC 4.2.1.59, 4.2.1.58, 4.2.1.60, 4.2.1.61), encoded by MAHDIM_03190 or MAHDIM_04635. KEGG R04428; MetaNetX MNXR94886.
- (R)-3-Hydroxyacyl-[acyl-carrier protein] <-> H2O + But-2-enoyl-[acyl-carrier protein] in the cytosol. 3-hydroxyacyl-[acyl-carrier-protein] dehydratase (n-C4:0) (EC 4.2.1.59, 4.2.1.58, 4.2.1.60, 4.2.1.61), encoded by MAHDIM_03190 or MAHDIM_04635.
- D-3-Hydroxyhexanoyl-[acp] <-> H2O + (2E)-Hexenoyl-[acp] in the cytosol. (3R)-3-Hydroxybutanoyl-[acyl-carrier-protein] hydro-lyase (EC 4.2.1.59, 4.2.1.58, 4.2.1.60, 4.2.1.61), encoded by MAHDIM_03190 or MAHDIM_04390 or MAHDIM_04635. KEGG R04954; MetaNetX MNXR94887.
- R-3-hydroxypalmitoyl-acyl-carrierprotein- <-> H2O + (2E)-Hexadecenoyl-[acp] in the cytosol. (3R)-3-Hydroxypalmitoyl-[acyl-carrier-protein] hydro-lyase (EC 4.2.1.59, 4.2.1.58, 4.2.1.60, 4.2.1.61), encoded by MAHDIM_03190 or MAHDIM_04390 or MAHDIM_04635. KEGG R04544; MetaNetX MNXR94881.
- (R)-3-Hydroxydecanoyl-[acyl-carrier protein] <-> H2O + (2E)-Decenoyl-[acp] in the cytosol. (3R)-3-Hydroxybutanoyl-[acyl-carrier-protein] hydro-lyase (EC 4.2.1.59, 4.2.1.58, 4.2.1.60, 4.2.1.61), encoded by MAHDIM_03190 or MAHDIM_04390 or MAHDIM_04635. KEGG R04535; MetaNetX MNXR94876.
- (R)-3-Hydroxyoctanoyl-[acyl-carrier protein] -> H2O + (2E)-Octenoyl-[acp] in the cytosol. (3R)-3-Hydroxybutanoyl-[acyl-carrier-protein] hydro-lyase (EC 4.2.1.59, 4.2.1.58, 4.2.1.60, 4.2.1.61), encoded by MAHDIM_03190 or MAHDIM_04390 or MAHDIM_04635. KEGG R04537; MetaNetX MNXR94888.
- HMA <-> H2O + (2E)-Tetradecenoyl-[acp] in the cytosol. (3R)-3-Hydroxypalmitoyl-[acyl-carrier-protein] hydro-lyase (EC 4.2.1.59, 4.2.1.58, 4.2.1.60, 4.2.1.61), encoded by MAHDIM_03190 or MAHDIM_04390 or MAHDIM_04635. KEGG R04568; MetaNetX MNXR94879.
- H+ + Octanoyl-ACP + Malonyl-acyl-carrierprotein- -> CO2 + 3-oxodecanoyl-acp + ACP in the cytosol. Octanoyl-[acyl-carrier protein]:malonyl-[acyl-carrier-protein] C-acyltransferase (decarboxylating) (EC 2.3.1.180), encoded by MAHDIM_04390 or MAHDIM_04605 or MAHDIM_04625. KEGG R04960; MetaNetX MNXR109251.
- H+ + Myristoyl-ACP + Malonyl-acyl-carrierprotein- -> CO2 + 3-oxohexadecanoyl-acp + ACP in the cytosol. Tetradecanoyl-[acyl-carrier protein]:malonyl-[acyl-carrier-protein] C-acyltransferase (decarboxylating) (EC 2.3.1.180), encoded by MAHDIM_04390 or MAHDIM_04605 or MAHDIM_04625. KEGG R04968; MetaNetX MNXR109257.
- H+ + Dodecanoyl-ACP + Malonyl-acyl-carrierprotein- -> CO2 + 3-oxotetradecanoyl-acp + ACP in the cytosol. dodecanoyl-[acyl-carrier-protein]:malonyl-[acyl-carrier-protein] C-acyltransferase (decarboxylating) (EC 2.3.1.180), encoded by MAHDIM_04390 or MAHDIM_04605 or MAHDIM_04625. KEGG R04726; MetaNetX MNXR109082.
- H+ + Butyryl-ACP + Malonyl-acyl-carrierprotein- -> CO2 + 3-Oxohexanoyl-[acp] + ACP in the cytosol. butyryl-[acyl-carrier protein]:malonyl-[acyl-carrier-protein] C-acyltransferase (decarboxylating) (EC 2.3.1.180), encoded by MAHDIM_04390 or MAHDIM_04605 or MAHDIM_04625. KEGG R04952; MetaNetX MNXR109245.
- H+ + Decanoyl-ACP + Malonyl-acyl-carrierprotein- -> CO2 + 3-oxododecanoyl-acp + ACP in the cytosol. Decanoyl-[acyl-carrier protein]:malonyl-[acyl-carrier-protein] C-acyltransferase (decarboxylating) (EC 2.3.1.180), encoded by MAHDIM_04390 or MAHDIM_04605 or MAHDIM_04625. KEGG R04963; MetaNetX MNXR109254.
- H+ + Hexanoyl-ACP + Malonyl-acyl-carrierprotein- -> CO2 + 3-oxooctanoyl-acp + ACP in the cytosol. hexanoyl-[acyl-carrier protein]:malonyl-[acyl-carrier-protein] C-acyltransferase (decarboxylating) (EC 2.3.1.180), encoded by MAHDIM_04390 or MAHDIM_04605 or MAHDIM_04625. KEGG R04957; MetaNetX MNXR109248.
- H2O + Dodecanoyl-ACP -> H+ + ACP + ddca in the cytosol. Dodecanoyl-[acyl-carrier-protein] hydrolase (EC 3.1.2.21), encoded by MAHDIM_00285 or MAHDIM_04885 or MAHDIM_05000. KEGG R04014; MetaNetX MNXR108591.
- ATP + CoA + ddca -> PPi + H+ + AMP + Lauroyl-CoA in the cytosol. acyl-coenzyme A ligase (EC 6.2.1.2, 6.2.1.3), encoded by MAHDIM_04390. MetaNetX MNXR120051.
- R-3-hydroxypalmitoyl-acyl-carrierprotein- <-> H2O + 2-Hexadecenoyl-[acyl-carrier protein] in the cytosol. (3R)-3-Hydroxypalmitoyl-[acyl-carrier protein] hydro-lyase (EC 4.2.1.59, 4.2.1.58, 4.2.1.60, 4.2.1.61), encoded by MAHDIM_03190 or MAHDIM_04635.
- (R)-3-hydroxy-cis-dodec-5-enoyl-[acyl-carrier protein] -> H2O + trans-3-cis-5-dodecenoyl-[acyl-carrier protein] in the cytosol. 3-hydroxyacyl-[acyl-carrier-protein] dehydratase (n-C12:1) (EC 4.2.1.59, 4.2.1.58, 4.2.1.60, 4.2.1.61), encoded by MAHDIM_03190 or MAHDIM_04635.
- (R)-3-hydroxy-cis-myristol-7-eoyl-[acyl-carrier protein] -> H2O + trans-3-cis-7-myristoleoyl-[acyl-carrier protein] in the cytosol. 3-hydroxyacyl-[acyl-carrier-protein] dehydratase (n-C14:1) (EC 4.2.1.59, 4.2.1.58, 4.2.1.60, 4.2.1.61), encoded by MAHDIM_03190 or MAHDIM_04635.
- (R)-3-hydroxy-cis-palm-9-eoyl-[acyl-carrier protein] -> H2O + trans-3-cis-9-palmitoleoyl-[acyl-carrier protein] in the cytosol. 3-hydroxyacyl-[acyl-carrier-protein] dehydratase (n-C16:1) (EC 4.2.1.59, 4.2.1.58, 4.2.1.60, 4.2.1.61), encoded by MAHDIM_03190 or MAHDIM_04635.
- R-3-Hydroxyoctadecanoyl-acyl-carrierprotein- -> H2O + trans-octadec-2-enoyl-[acyl-carrier protein] in the cytosol. 3-hydroxyacyl-[acyl-carrier-protein] dehydratase (n-C18:0) (EC 4.2.1.59, 4.2.1.58, 4.2.1.60, 4.2.1.61), encoded by MAHDIM_03190 or MAHDIM_04635. KEGG R07764; MetaNetX MNXR94883.
- (R)-3-hydroxy-cis-vacc-11-enoyl-[acyl-carrier protein] -> H2O + trans-3-cis-11-vacceoyl-[acyl-carrier protein] in the cytosol. 3-hydroxyacyl-[acyl-carrier-protein] dehydratase (n-C18:1) (EC 4.2.1.59, 4.2.1.58, 4.2.1.60, 4.2.1.61), encoded by MAHDIM_03190 or MAHDIM_04635.
- H+ + Malonyl-acyl-carrierprotein- + cis-dec-3-enoyl-[acyl-carrier protein] -> CO2 + ACP + 3-oxo-cis-dodec-5-enoyl-[acyl-carrier protein] in the cytosol. 3-oxoacyl-[acyl-carrier-protein] synthase (n-C12:1) (EC 2.3.1.179, 2.3.1.41), encoded by MAHDIM_04625.
- H+ + Malonyl-acyl-carrierprotein- + cis-dodec-5-enoyl-[acyl-carrier protein] -> CO2 + ACP + 3-oxo-cis-myristol-7-eoyl-[acyl-carrier protein] in the cytosol. 3-oxoacyl-[acyl-carrier-protein] synthase (n-C14:1) (EC 2.3.1.179, 2.3.1.41), encoded by MAHDIM_04625.
- H+ + Malonyl-acyl-carrierprotein- + Tetradecenoyl-ACP -> CO2 + ACP + 3-oxo-cis-palm-9-eoyl-[acyl-carrier protein] in the cytosol. 3-oxoacyl-[acyl-carrier-protein] synthase (n-C16:1) (EC 2.3.1.179, 2.3.1.41), encoded by MAHDIM_04625.
- H+ + Malonyl-acyl-carrierprotein- + Palmitoyl-ACP -> CO2 + ACP + 3-Oxooctadecanoyl-[acyl-carrier protein] in the cytosol. 3-oxoacyl-[acyl-carrier-protein] synthase (n-C18:0) (EC 2.3.1.179, 2.3.1.41), encoded by MAHDIM_04625.
- H+ + Malonyl-acyl-carrierprotein- + Hexadecenoyl-ACP -> CO2 + ACP + 3-oxo-cis-vacc-11-enoyl-[acyl-carrier protein] in the cytosol. 3-oxoacyl-[acyl-carrier-protein] synthase (n-C18:1) (EC 2.3.1.179, 2.3.1.41), encoded by MAHDIM_04625.
- H2O + Decanoyl-ACP -> H+ + ACP + Decanoate in the cytosol. fatty-acyl-ACP hydrolase (EC 3.1.2.14), no gene assigned. KEGG R08158; MetaNetX MNXR111735.
- ATP + CoA + Decanoate -> PPi + H+ + AMP + Decanoyl-CoA in the cytosol. fatty-acid--CoA ligase (decanoate), peroxisomal (EC 6.2.1.2, 6.2.1.3), encoded by MAHDIM_04390. MetaNetX MNXR118203.
- H2O + Myristoyl-ACP -> H+ + ACP + Myristic acid in the cytosol. fatty-acyl-ACP hydrolase (EC 3.1.2.14), no gene assigned. KEGG R08159; MetaNetX MNXR111736.
- ATP + CoA + Myristic acid -> PPi + H+ + AMP + Myristoyl-CoA in the cytosol. acyl-coenzyme A ligase (EC 6.2.1.2, 6.2.1.3), encoded by MAHDIM_04390.
- H2O + Octanoyl-ACP -> H+ + ACP + octanoate in the cytosol. fatty-acyl-ACP hydrolase (EC 3.1.2.14), no gene assigned. KEGG R08157; MetaNetX MNXR111734.
- ATP + CoA + octanoate -> PPi + H+ + AMP + Octanoyl-CoA in the cytosol. octanoyl-CoA ligase (EC 6.2.1.2, 6.2.1.3), encoded by MAHDIM_04390. MetaNetX MNXR99205.
- ATP [cytosol] + CoA [cytosol] + H+ [extracellular space] + Decanoate [extracellular space] -> PPi [cytosol] + 2 H+ [cytosol] + AMP [cytosol] + Decanoyl-CoA [cytosol]. fatty-acid-CoA ligase (decanoate transport via vectoral Co-A coupling) (EC 6.2.1.2, 6.2.1.3), encoded by MAHDIM_04390.
- ATP [cytosol] + CoA [cytosol] + H+ [extracellular space] + ddca [extracellular space] -> PPi [cytosol] + 2 H+ [cytosol] + AMP [cytosol] + Lauroyl-CoA [cytosol]. fatty-acid-CoA ligase (dodecanoate transport via vectoral Co-A coupling) (EC 6.2.1.2, 6.2.1.3), encoded by MAHDIM_04390.
- ATP [cytosol] + CoA [cytosol] + H+ [extracellular space] + Myristic acid [extracellular space] -> PPi [cytosol] + 2 H+ [cytosol] + AMP [cytosol] + Myristoyl-CoA [cytosol]. fatty-acid-CoA ligase (tetradecanoate transport via vectoral Co-A coupling) (EC 6.2.1.2, 6.2.1.3), encoded by MAHDIM_04390.
- ATP [cytosol] + CoA [cytosol] + H+ [extracellular space] + tetradecenoate [extracellular space] -> PPi [cytosol] + H+ [cytosol] + AMP [cytosol] + Tetradecenoyl-CoA [cytosol]. fatty-acid-CoA ligase (tetradecenoate transport via vectoral Co-A coupling) (EC 6.2.1.2, 6.2.1.3), encoded by MAHDIM_04390.
- ATP [cytosol] + CoA [cytosol] + H+ [extracellular space] + Palmitate [extracellular space] -> PPi [cytosol] + 2 H+ [cytosol] + AMP [cytosol] + Palmitoyl-CoA [cytosol]. fatty-acid-CoA ligase (hexadecanoate transport via vectoral Co-A coupling) (EC 6.2.1.2, 6.2.1.3), encoded by MAHDIM_04390.
- ATP [cytosol] + CoA [cytosol] + H+ [extracellular space] + hexadecenoate [extracellular space] -> PPi [cytosol] + H+ [cytosol] + AMP [cytosol] + Hexadecenoyl-CoA [cytosol]. fatty-acid-CoA ligase (hexadecenoate transport via vectoral Co-A coupling) (EC 6.2.1.2, 6.2.1.3), encoded by MAHDIM_04390.
- ATP [cytosol] + CoA [cytosol] + H+ [extracellular space] + ocdca [extracellular space] -> PPi [cytosol] + 2 H+ [cytosol] + AMP [cytosol] + strcoa [cytosol]. fatty-acid-CoA ligase (octadecanoate transport via vectoral Co-A coupling) (EC 6.2.1.2, 6.2.1.3), encoded by MAHDIM_04390.
- ATP [cytosol] + CoA [cytosol] + H+ [extracellular space] + octadecenoate [extracellular space] -> PPi [cytosol] + H+ [cytosol] + AMP [cytosol] + Octadecenoyl-CoA [cytosol]. fatty-acid-CoA ligase (octadecenoate transport via vectoral Co-A coupling) (EC 6.2.1.2, 6.2.1.3), encoded by MAHDIM_04390.
- ATP [cytosol] + CoA [cytosol] + H+ [extracellular space] + Hexanoate [extracellular space] -> PPi [cytosol] + 2 H+ [cytosol] + AMP [cytosol] + Hexanoyl-CoA [cytosol]. fatty-acid-CoA ligase (hexanoate transport via vectoral Co-A coupling) (EC 6.2.1.2, 6.2.1.3), encoded by MAHDIM_04390.
- ATP [cytosol] + CoA [cytosol] + H+ [extracellular space] + octanoate [extracellular space] -> PPi [cytosol] + 2 H+ [cytosol] + AMP [cytosol] + Octanoyl-CoA [cytosol]. fatty-acid-CoA ligase (octanoate transport via vectoral Co-A coupling) (EC 6.2.1.2, 6.2.1.3), encoded by MAHDIM_04390.
- ATP + CoA + octadecynoate -> PPi + AMP + Octadecynoyl-CoA in the cytosol. fatty-acid--CoA ligase (octadecynoate) (EC 6.2.1.2, 6.2.1.3), encoded by MAHDIM_04390.
- H2O + Octadecanoyl-ACP -> H+ + ACP + ocdca in the cytosol. fatty-acyl-ACP hydrolase (EC 3.1.2.14), no gene assigned.
- ATP + CoA + ocdca -> PPi + H+ + AMP + strcoa in the cytosol. acyl-coenzyme A ligase (EC 6.2.1.2, 6.2.1.3), encoded by MAHDIM_04390. MetaNetX MNXR99164.
- ATP + CoA + Fatty acid (Iso-C16:1) <-> PPi + H+ + AMP + Iso-C16:1 CoA in the cytosol. fatty-acid--CoA ligase (Iso-C16:1) (EC 6.2.1.2, 6.2.1.3), encoded by MAHDIM_04390.
- ATP + CoA + Fatty acid (Anteiso-C17:1) <-> PPi + H+ + AMP + Anteiso-C17:1 CoA in the cytosol. fatty-acid--CoA ligase (anteiso-C17:1) (EC 6.2.1.2, 6.2.1.3), encoded by MAHDIM_04390.
- ATP + CoA + Fatty acid (Iso-C17:1) <-> PPi + H+ + AMP + Iso-C17:1 CoA in the cytosol. fatty-acid--CoA ligase (Iso-C17:1) (EC 6.2.1.2, 6.2.1.3), encoded by MAHDIM_04390.
- ATP + CoA + fa1 -> PPi + AMP + Iso-C14:0 CoA in the cytosol. fatty-acid--CoA ligase (Iso-C14:0) (EC 6.2.1.2, 6.2.1.3), encoded by MAHDIM_04390.
- ATP + CoA + fa4 -> PPi + AMP + Anteiso-C15:0 CoA in the cytosol. fatty-acid--CoA ligase (anteiso-C15:0) (EC 6.2.1.2, 6.2.1.3), encoded by MAHDIM_04390.
- ATP + CoA + fa3 -> PPi + AMP + Iso-C15:0 CoA in the cytosol. fatty-acid--CoA ligase (Iso-C15:0) (EC 6.2.1.2, 6.2.1.3), encoded by MAHDIM_04390.
- ATP + CoA + fa6 -> PPi + AMP + Iso-C16:0 CoA in the cytosol. fatty-acid--CoA ligase (Iso-C16:0) (EC 6.2.1.2, 6.2.1.3), encoded by MAHDIM_04390.
- ATP + CoA + fa11 -> PPi + AMP + Iso-C17:0 CoA in the cytosol. fatty-acid--CoA ligase (Iso-C17:0) (EC 6.2.1.2, 6.2.1.3), encoded by MAHDIM_04390.
- ATP + CoA + Oleate -> PPi + H+ + AMP + cis-octadec-9-enoyl-coa in the cytosol. acyl coa transferase (c18:1(c9)) (EC 6.2.1.2, 6.2.1.3), encoded by MAHDIM_04390. MetaNetX MNXR122919.
- 12 H+ + 8 NADPH + 4 Malonyl-acyl-carrierprotein- + Iso-C6:0 ACP -> 4 H2O + 4 CO2 + 8 NADP + 4 ACP + Iso-C14:0 ACP in the cytosol. b-ketoacyl synthetase (Iso-C14:0) (EC 2.3.1.179, 2.3.1.41), encoded by MAHDIM_04625.
- 12 H+ + 8 NADPH + 4 Malonyl-acyl-carrierprotein- + Iso-C7:0 ACP -> 4 H2O + 4 CO2 + 8 NADP + 4 ACP + iso-C15:0 ACP in the cytosol. b-ketoacyl synthetase (Iso-C15:0) (EC 2.3.1.179, 2.3.1.41), encoded by MAHDIM_04625.
- 15 H+ + 10 NADPH + 5 Malonyl-acyl-carrierprotein- + Fatty Acid (n-C5:0 ACP) -> 5 H2O + 5 CO2 + 10 NADP + 5 ACP + pentadecanoyl-ACP (n-C15:0ACP) in the cytosol. b-ketoacyl synthetase (C15:0) (EC 2.3.1.179, 2.3.1.41), encoded by MAHDIM_04625.
- 15 H+ + 10 NADPH + 5 Malonyl-acyl-carrierprotein- + Iso-C6:0 ACP -> 5 H2O + 5 CO2 + 10 NADP + 5 ACP + Iso-C16:0 ACP in the cytosol. b-ketoacyl synthetase (Iso-C16:0) (EC 2.3.1.179, 2.3.1.41), encoded by MAHDIM_04625.
- 18 H+ + 12 NADPH + 6 Malonyl-acyl-carrierprotein- + Fatty Acid (n-C5:0 ACP) -> 6 H2O + 6 CO2 + 12 NADP + 6 ACP + heptadecanoyl-ACP (n-C17:0ACP) in the cytosol. b-ketoacyl synthetase (C17:0) (EC 2.3.1.179, 2.3.1.41), encoded by MAHDIM_04625.
- H+ + Malonyl-acyl-carrierprotein- -> CO2 + Acetyl-ACP in the cytosol. MALONYL-ACPDECARBOX-RXN (EC 2.3.1.179, 2.3.1.41), encoded by MAHDIM_04625.
- H+ + Malonyl-acyl-carrierprotein- + Acetyl-ACP -> CO2 + Acetoacetyl-ACP + ACP in the cytosol. Acyl-[acyl-carrier-protein]:malonyl-[acyl-carrier-protein] C-acyltransferase (decarboxylating) (EC 2.3.1.180), encoded by MAHDIM_04390 or MAHDIM_04605 or MAHDIM_04625. KEGG R04355; MetaNetX MNXR100912.
- H2O + Stearoyl-[acyl-carrier protein] -> H+ + ACP + ocdca in the cytosol. RXN-9548 (EC 3.1.2.14), no gene assigned.

Genes: MAHDIM_04390, MAHDIM_03190, MAHDIM_04635, MAHDIM_04605, MAHDIM_04625, MAHDIM_00285, MAHDIM_04885, MAHDIM_05000